Fructose and mannose metabolism in Escherichia coli 99 0839
Subsystem of AGORA2 Escherichia coli 99 0839, a genome-scale metabolic model of Escherichia coli 99 0839, version 2.01. It holds 33 reactions and 57 genes.

1. Alditol:NADP+ 1-oxidoreductase
   Glycitol + NADP+ <=> Aldose + H+ + NADPH  (cytosol)
   Genes: WP_001186359.1

2. Alditol:NAD+ 1-oxidoreductase
   Glycitol + NAD+ <=> Aldose + H+ + NADH  (cytosol)
   Genes: WP_001186359.1

3. alpha-D-Glucose:NADP+ 1-oxidoreductase
   NADP+ + D-glucitol <=> D-glucose + H+ + NADPH  (cytosol)
   Genes: WP_001186359.1

4. xylose isomerase, EC 5.3.1.5
   D-glucose <=> D-Fructose  (cytosol)
   Genes: (WP_001149589.1 or BC42_RS04310) or (BC42_RS02140 or WP_000789986.1)

5. D-Fructose 2-phosphate phosphatase
   beta-D-Fructose 2-phosphate + H2O <=> D-Fructose + H+ + phosphate  (cytosol)
   Genes: WP_001302045.1

6. Hexokinase (D-Fructose:ATP), EC 2.7.1.1, 2.7.1.4
   ATP + D-Fructose => ADP + D-Fructose 6-phosphate + H+  (cytosol)

7. ADP:D-fructose-6-phosphate 1-phosphotransferase
   ADP + D-Fructose 6-phosphate <=> AMP + D-Fructose 1,6-bisphosphate + H+  (cytosol)
   Genes: BC42_RS03265 or WP_001300603.1 or WP_000621641.1

8. mannitol-1-phosphate 5-dehydrogenase, EC 1.1.1.17
   D-Mannitol 1-phosphate + NAD+ <=> D-Fructose 6-phosphate + H+ + NADH  (cytosol)
   Genes: (WP_071525045.1 or BC42_RS23305 or WP_000645404.1) or (WP_000645404.1 or BC42_RS23305 or WP_071525045.1)

9. Mannose-6-Phosphate Isomerase, EC 5.3.1.8
   D-Mannose 6-phosphate <=> D-Fructose 6-phosphate  (cytosol)
   Genes: WP_001170658.1 or BC42_RS11435 or BC42_RS14140 or BC42_RS11515

10. sorbitol-6-phosphate dehydrogenase, EC 1.1.1.140
   NAD+ + D-Sorbitol 6-phosphate <=> D-Fructose 6-phosphate + H+ + NADH  (cytosol)
   Genes: (WP_001195421.1 or BC42_RS02165 or BC42_RS08280) or (BC42_RS08280 or BC42_RS02165 or WP_001195421.1)

11. Ketohexokinase, EC 2.7.1.3
   ATP + D-Fructose => ADP + D-Fructose 1-phosphate + H+  (cytosol)
   Genes: BC42_RS05770

12. D-Fructose 1-Phosphate D-Glyceraldehyde-3-Phosphate-Lyase, EC 4.1.2.13
   D-Fructose 1-phosphate <=> Dihydroxyacetone phosphate + D-Glyceraldehyde  (cytosol)
   Genes: (BC42_RS27255 or BC42_RS21760) or WP_000440791.1

13. L-fuculose 1-phosphate aldolase, EC 4.1.2.17
   L-Fuculose 1-phosphate <=> Dihydroxyacetone phosphate + (S)-lactaldehyde  (cytosol)
   Genes: BC42_RS07810 or BC42_RS06505

14. Rhamnulose-1-phosphate aldolase, EC 4.1.2.19
   L-Rhamnulose 1-phosphate <=> Dihydroxyacetone phosphate + (S)-lactaldehyde  (cytosol)
   Genes: BC42_RS02585 or WP_001179721.1

15. Triokinase, EC 2.7.1.28
   ATP + D-Glyceraldehyde => ADP + Glyceraldehyde 3-phosphate + H+  (cytosol)
   Genes: BC42_RS20255 or WP_001301934.1 or WP_000706350.1

16. alpha-D-mannosyl-3-phosphoglycerate phosphohydrolase
   2-(alpha-D-Mannosyl)-3-phosphoglycerate + H2O <=> H+ + 2(alpha-D-Mannosyl)-D-glycerate + phosphate  (cytosol)
   Genes: WP_001303848.1

17. ATP:erythritol 4-phosphotransferase
   ATP + Erythritol <=> ADP + D-Erythritol 4-phosphate  (cytosol)
   Genes: WP_000136788.1 or BC42_RS02470

18. Fructose-2, 6-Bisphosphate 2-Phosphatase, EC 3.1.3.46
   beta-D-fructofuranose 2,6-bisphosphate(4-) + H2O => D-Fructose 6-phosphate + phosphate  (cytosol)
   Genes: BC42_RS20440

19. L-fucose isomerase, EC 5.3.1.25
   L-fucose <=> L-fuculose  (cytosol)
   Genes: WP_001033899.1 or BC42_RS07800

20. L-fuculokinase, EC 2.7.1.51
   ATP + L-fuculose => ADP + L-Fuculose 1-phosphate + H+  (cytosol)
   Genes: WP_000808390.1 or BC42_RS07795

21. Fucokinase, EC 2.7.1.52
   ATP + L-fucose => ADP + L-Fucose 1-phosphate + H+  (cytosol)
   Genes: WP_000091263.1 or BC42_RS10570

22. Hexokinase (D-Mannose:ATP), EC 2.7.1.1, 2.7.1.7
   ATP + D-Mannose => ADP + H+ + D-Mannose 6-phosphate  (cytosol)

23. Phosphomannomutase, EC 5.4.2.8
   D-Mannose 1-phosphate <=> D-Mannose 6-phosphate  (cytosol)
   Genes: BC42_RS11520

24. Mannose-1-Phosphate Guanylyltransferase (GDP), EC 2.7.7.22
   GDP + H+ + D-Mannose 1-phosphate => GDP-alpha-D-mannose(2-) + phosphate  (cytosol)
   Genes: (BC42_RS11515 or BC42_RS11435) or (BC42_RS11515 or BC42_RS11435)

25. GDP-D-Mannose Dehydratase, EC 4.2.1.47
   GDP-alpha-D-mannose(2-) => GDP-4-dehydro-6-deoxy-alpha-D-mannose(2-) + H2O  (cytosol)
   Genes: WP_000169624.1 or BC42_RS11500 or WP_000048190.1 or BC42_RS11415

26. GDP-L-Fucose Synthase, EC 1.1.1.271
   GDP-4-dehydro-6-deoxy-alpha-D-mannose(2-) + H+ + NADPH => GDP-L-fucose(2-) + NADP+  (cytosol)
   Genes: BC42_RS11505 or BC42_RS11420

27. Alpha-galactosidase (EC 3.2.1.22)
   H2O + mannotriose (beta-1,4) <=> D-Galactose + Melibiose  (cytosol)
   Genes: BC42_RS01605

28. mannitol 1 phosphatase
   H2O + D-Mannitol 1-phosphate => D-Mannitol + phosphate  (cytosol)
   Genes: BC42_RS17840

29. L-rhamnose isomerase, EC 5.3.1.14
   L-Rhamnose <=> L-Rhamnulose  (cytosol)
   Genes: (WP_001301857.1 or BC42_RS02580) or (WP_001301857.1 or BC42_RS02580)

30. rhamnulokinase, EC 2.7.1.5
   ATP + L-Rhamnulose => ADP + H+ + L-Rhamnulose 1-phosphate  (cytosol)
   Genes: BC42_RS02575 or WP_000144081.1

31. salicylaldehyde:NAD+ oxidoreductase
   H2O + NAD+ + Salicylaldehyde <=> 2 H+ + NADH + Salicylic acid, o-Hydroxybenzoic acid  (cytosol)
   Genes: BC42_RS04970 or WP_000799956.1

32. L-sorbose 1-phosphate reductase, EC 1.1.1.-
   NADPH + L-Sorbose 1-phosphate <=> NADP+ + D-Sorbitol 6-phosphate  (cytosol)
   Genes: WP_000858545.1 or BC42_RS02190

33. Xylitol:NADP+ oxidoreductase, EC 1.1.1.179
   NADP+ + xylitol <=> H+ + NADPH + aldehydo-D-xylose  (cytosol)
   Genes: WP_001186359.1

Genes: BC42_RS03265, WP_001300603.1, WP_000621641.1, WP_001186359.1, WP_001303848.1, WP_001302045.1, WP_000136788.1, BC42_RS02470, BC42_RS27255, BC42_RS21760, WP_000440791.1, BC42_RS20440, WP_001033899.1, BC42_RS07800, WP_000808390.1, BC42_RS07795, BC42_RS07810, BC42_RS06505, WP_000091263.1, BC42_RS10570, BC42_RS11505, BC42_RS11420, WP_000169624.1, BC42_RS11500, WP_000048190.1, BC42_RS11415, BC42_RS05770, WP_071525045.1, BC42_RS23305, WP_000645404.1, BC42_RS11515, BC42_RS11435, WP_001170658.1, BC42_RS14140, BC42_RS01605, BC42_RS17840, BC42_RS11520, WP_001301857.1, BC42_RS02580, BC42_RS02575, WP_000144081.1, BC42_RS02585, WP_001179721.1, WP_001195421.1, BC42_RS02165, BC42_RS08280, BC42_RS04970, WP_000799956.1, WP_000858545.1, BC42_RS02190, BC42_RS20255, WP_001301934.1, WP_000706350.1, WP_001149589.1, BC42_RS04310, BC42_RS02140, WP_000789986.1